Cardiolipin Biosynthesis CL(i-15:0/i-21:0/22:0/23:0) (PW617470)

Organism: Bos taurus
Category: Metabolic
Propagated by homology from PW510095

Summary
Cardiolipin (CL) is an important component of the inner mitochondrial membrane where it constitutes about 20% of the total lipid composition. It is essential for the optimal function of numerous enzymes that are involved in mitochondrial energy metabolism (Wikipedia). Cardiolipin biosynthesis occurs mainly in the mitochondria, but there also exists an alternative synthesis route for CDP-diacylglycerol that takes place in the endoplasmic reticulum. This second route may supplement this pathway. All membrane-localized enzymes are coloured dark green in the image. First, dihydroxyacetone phosphate (or glycerone phosphate) from glycolysis is used by the cytosolic enzyme glycerol-3-phosphate dehydrogenase [NAD(+)] to synthesize sn-glycerol 3-phosphate. Second, the mitochondrial outer membrane enzyme glycerol-3-phosphate acyltransferase esterifies an acyl-group to the sn-1 position of sn-glycerol 3-phosphate to form 1-acyl-sn-glycerol 3-phosphate (lysophosphatidic acid or LPA). Third, the enzyme 1-acyl-sn-glycerol-3-phosphate acyltransferase converts LPA into phosphatidic acid (PA or 1,2-diacyl-sn-glycerol 3-phosphate) by esterifying an acyl-group to the sn-2 position of the glycerol backbone. PA is then transferred to the inner mitochondrial membrane to continue cardiolipin synthesis. Fourth, magnesium-dependent phosphatidate cytidylyltransferase catalyzes the conversion of PA into CDP-diacylglycerol. Fifth, CDP-diacylglycerol--glycerol-3-phosphate 3-phosphatidyltransferase synthesizes phosphatidylglycerophosphate (PGP). Sixth, phosphatidylglycerophosphatase and protein-tyrosine phosphatase dephosphorylates PGP to form phosphatidylglycerol (PG). Last, cardiolipin synthase catalyzes the synthesis of cardiolipin by transferring a phosphatidyl group from a second CDP-diacylglycerol to PG. It requires a divalent metal cation cofactor.

Reactions among these elements
1. Dihydroxyacetone phosphate + NADH => Glycerol 3-phosphate + NAD; enzyme: Glycerol-3-phosphate dehydrogenase [NAD(+)], cytoplasmic (GPD1)
2. Isopentadecanoyl-CoA + Glycerol 3-phosphate => Coenzyme A + LysoPA(i-15:0/0:0); enzyme: Glycerol-3-phosphate acyltransferase

Proteins
Glycerol-3-phosphate dehydrogenase [NAD(+)], cytoplasmic (GPD1, Q5EA88); Glycerol-3-phosphate dehydrogenase [NAD(+)], cytoplasmic (GPD1, Q2HJE6); Phosphatidate cytidylyltransferase 2 (CDS2, A0JNC1); CDP-diacylglycerol--glycerol-3-phosphate 3-phosphatidyltransferase, mitochondrial (PGS1, Q2KJ28); Glycerol-3-phosphate acyltransferase; 1-Acyl-sn-glycerol-3-phosphate acyltransferase epsilon; Phosphatidylglycerophosphatase and protein-tyrosine phosphatase 1; Cardiolipin synthase

Genes in the diagram
GPAM, AGPAT4, PTPMT1, CRLS1

Metabolites
CDP-DG(i-15:0/i-21:0); Coenzyme A; Cytidine monophosphate; Cytidine triphosphate; Dihydroxyacetone phosphate; Glycerol 3-phosphate; Hydrogen Ion; Isoheneicosanoyl-CoA; Isopentadecanoyl-CoA; LysoPA(i-15:0/0:0); NAD; NADH; PG(16:0/16:0); Phosphate; Pyrophosphate; Water